Pathway: Metabolic pathways - Weissella viridescens (part 2 of 3)
KEGG pathway wvr01100
Organism: Weissella viridescens (Prokaryotes > Bacteria > Bacilli > Weissella)
The steps and any description are KEGG's general ones. This genome's genes are matched to them by orthology.

## Lysine biosynthesis, succinyl-DAP pathway, aspartate => lysine (module M00016, partly present)
5) 2,3,4,5-Tetrahydrodipicolinate <=> N-Succinyl-2-L-amino-6-oxoheptanedioate. Succinyl-CoA + 2,3,4,5-Tetrahydrodipicolinate + H2O <=> CoA + N-Succinyl-2-L-amino-6-oxoheptanedioate (R04365, EC 2.3.1.117). Catalysed by 2,3,4,5-tetrahydropyridine-2,6-dicarboxylate N-succinyltransferase: dapD (IE337_04525).
6) N-Succinyl-2-L-amino-6-oxoheptanedioate <=> N-Succinyl-LL-2,6-diaminoheptanedioate. Reaction R04475. No gene is listed for this step.
7) N-Succinyl-LL-2,6-diaminoheptanedioate <=> LL-2,6-Diaminoheptanedioate. N-Succinyl-LL-2,6-diaminoheptanedioate + H2O <=> Succinate + LL-2,6-Diaminoheptanedioate (R02734, EC 3.5.1.18). Catalysed by succinyl-diaminopimelate desuccinylase: IE337_03510, IE337_04645.
8) LL-2,6-Diaminoheptanedioate <=> meso-2,6-Diaminoheptanedioate. Reaction R02735. No gene is listed for this step.
9) meso-2,6-Diaminoheptanedioate <=> L-Lysine. Reaction R00451 (lysA), as in step 9 of module M00525.

## Reductive pentose phosphate cycle (Calvin cycle) (module M00165, partly present)
1) CO2 + D-Ribulose 1,5-bisphosphate <=> 3-Phospho-D-glycerate. Reaction R00024. No gene is listed for this step.
2) 3-Phospho-D-glycerate <=> 3-Phospho-D-glyceroyl phosphate. Reaction R01512 (IE337_06120), as in step 3 of module M00002.
3) 3-Phospho-D-glyceroyl phosphate <=> D-Glyceraldehyde 3-phosphate. Reaction R01061 (gap), as in step 2 of module M00002.
4) D-Glyceraldehyde 3-phosphate <=> Glycerone phosphate. Reaction R01015 (IE337_06420), as in step 1 of module M00002.
5) D-Glyceraldehyde 3-phosphate + Glycerone phosphate <=> D-Fructose 1,6-bisphosphate. D-Fructose 1,6-bisphosphate <=> Glycerone phosphate + D-Glyceraldehyde 3-phosphate (R01068, EC 4.1.2.13). Catalysed by fructose-bisphosphate aldolase, class II: fba (IE337_04465).
6) D-Fructose 1,6-bisphosphate <=> D-Fructose 6-phosphate. Reaction R00762. No gene is listed for this step.
7) D-Fructose 6-phosphate + D-Glyceraldehyde 3-phosphate <=> D-Erythrose 4-phosphate + D-Xylulose 5-phosphate. Reaction R01067. No gene is listed for this step.
8) D-Erythrose 4-phosphate + Glycerone phosphate <=> Sedoheptulose 1,7-bisphosphate. Sedoheptulose 1,7-bisphosphate <=> Glycerone phosphate + D-Erythrose 4-phosphate (R01829, EC 4.1.2.13). Catalysed by fructose-bisphosphate aldolase, class II: fba.
9) From the product of step 7: D-Erythrose 4-phosphate + D-Fructose 6-phosphate <=> Sedoheptulose 7-phosphate + D-Glyceraldehyde 3-phosphate. Reaction R08575. No gene is listed for this step.
10) From the product of step 8: Sedoheptulose 1,7-bisphosphate <=> Sedoheptulose 7-phosphate. Reaction R01845. No gene is listed for this step.
11) Sedoheptulose 7-phosphate + D-Glyceraldehyde 3-phosphate <=> D-Ribose 5-phosphate + D-Xylulose 5-phosphate. Reaction R01641. No gene is listed for this step.
12) D-Ribose 5-phosphate <=> D-Ribulose 5-phosphate. Reaction R01056 (rpiA), as in step 5 of module M00004.
13) From the product of step 11: D-Xylulose 5-phosphate <=> D-Ribulose 5-phosphate. Reaction R01529 (IE337_02930), as in step 4 of module M00004.
14) D-Ribulose 5-phosphate <=> D-Ribulose 1,5-bisphosphate. Reaction R01523. No gene is listed for this step.

## Shikimate pathway, phosphoenolpyruvate + erythrose-4P => chorismate (module M00022, partly present)
1) Phosphoenolpyruvate + D-Erythrose 4-phosphate <=> 2-Dehydro-3-deoxy-D-arabino-heptonate 7-phosphate. Phosphoenolpyruvate + D-Erythrose 4-phosphate + H2O <=> 2-Dehydro-3-deoxy-D-arabino-heptonate 7-phosphate + Orthophosphate (R01826, EC 2.5.1.54). Catalysed by 3-deoxy-7-phosphoheptulonate synthase: aroF (IE337_05730).
2) 2-Dehydro-3-deoxy-D-arabino-heptonate 7-phosphate <=> 3-Dehydroquinate. 2-Dehydro-3-deoxy-D-arabino-heptonate 7-phosphate <=> 3-Dehydroquinate + Orthophosphate (R03083, EC 4.2.3.4). Catalysed by 3-dehydroquinate synthase: aroB (IE337_05725).
3) 3-Dehydroquinate <=> 3-Dehydroshikimate. 3-Dehydroquinate <=> 3-Dehydroshikimate + H2O (R03084, EC 4.2.1.10). Catalysed by 3-dehydroquinate dehydratase I: IE337_05705.
4) 3-Dehydroshikimate <=> Shikimate. Reaction R02413. No gene is listed for this step.
5) Shikimate <=> Shikimate 3-phosphate. ATP + Shikimate <=> ADP + Shikimate 3-phosphate (R02412, EC 2.7.1.71). Catalysed by shikimate kinase: IE337_05710.
6) Shikimate 3-phosphate <=> 5-O-(1-Carboxyvinyl)-3-phosphoshikimate. Phosphoenolpyruvate + Shikimate 3-phosphate <=> Orthophosphate + 5-O-(1-Carboxyvinyl)-3-phosphoshikimate (R03460, EC 2.5.1.19). Catalysed by 3-phosphoshikimate 1-carboxyvinyltransferase: aroA (IE337_05715).
7) 5-O-(1-Carboxyvinyl)-3-phosphoshikimate <=> Chorismate. 5-O-(1-Carboxyvinyl)-3-phosphoshikimate <=> Chorismate + Orthophosphate (R01714, EC 4.2.3.5). Catalysed by chorismate synthase: aroC (IE337_05720).

## De novo pyrimidine biosynthesis, glutamine (+ PRPP) => UMP (module M00051, partly present)
1) L-Glutamine <=> Carbamoyl phosphate. 2 ATP + L-Glutamine + HCO3- + H2O <=> 2 ADP + Orthophosphate + L-Glutamate + Carbamoyl phosphate (R00575, EC 6.3.5.5). Catalysed by carbamoyl-phosphate synthase large subunit: IE337_05975, carB (IE337_06315); carbamoyl-phosphate synthase small subunit: IE337_05980, IE337_06320.
2) Carbamoyl phosphate <=> N-Carbamoyl-L-aspartate. Carbamoyl phosphate + L-Aspartate <=> Orthophosphate + N-Carbamoyl-L-aspartate (R01397, EC 2.1.3.2). Catalysed by aspartate carbamoyltransferase catalytic subunit: IE337_06330.
3) N-Carbamoyl-L-aspartate <=> (S)-Dihydroorotate. (S)-Dihydroorotate + H2O <=> N-Carbamoyl-L-aspartate (R01993, EC 3.5.2.3). Catalysed by dihydroorotase: IE337_06325.
4) (S)-Dihydroorotate <=> Orotate. (S)-Dihydroorotate + Fumarate <=> Orotate + Succinate (R01867, EC 1.3.98.1). Catalysed by dihydroorotate dehydrogenase (fumarate): IE337_05655.
5) Orotate + 5-Phospho-alpha-D-ribose 1-diphosphate <=> Orotidine 5'-phosphate. Orotidine 5'-phosphate + Diphosphate <=> Orotate + 5-Phospho-alpha-D-ribose 1-diphosphate (R01870, EC 2.4.2.10). Catalysed by orotate phosphoribosyltransferase: IE337_06305.
6) Orotidine 5'-phosphate <=> UMP. Orotidine 5'-phosphate <=> UMP + CO2 (R00965, EC 4.1.1.23). Catalysed by orotidine-5'-phosphate decarboxylase: pyrF (IE337_06310).

## C5 isoprenoid biosynthesis, mevalonate pathway (module M00095, partly present)
1) Acetyl-CoA <=> Acetoacetyl-CoA. 2 Acetyl-CoA <=> CoA + Acetoacetyl-CoA (R00238, EC 2.3.1.9). Catalysed by acetyl-CoA C-acetyltransferase: IE337_04895.
2) Acetoacetyl-CoA + Acetyl-CoA <=> (S)-3-Hydroxy-3-methylglutaryl-CoA. (S)-3-Hydroxy-3-methylglutaryl-CoA + CoA <=> Acetyl-CoA + H2O + Acetoacetyl-CoA (R01978, EC 2.3.3.10). Catalysed by hydroxymethylglutaryl-CoA synthase: IE337_03195.
3) (S)-3-Hydroxy-3-methylglutaryl-CoA <=> (R)-Mevalonate. Reaction R02082. No gene is listed for this step.
4) (R)-Mevalonate <=> (R)-5-Phosphomevalonate. ATP + (R)-Mevalonate <=> ADP + (R)-5-Phosphomevalonate (R02245, EC 2.7.1.36). Catalysed by mevalonate kinase: mvk (IE337_04205).
5) (R)-5-Phosphomevalonate <=> (R)-5-Diphosphomevalonate. ATP + (R)-5-Phosphomevalonate <=> ADP + (R)-5-Diphosphomevalonate (R03245, EC 2.7.4.2). Catalysed by phosphomevalonate kinase: IE337_04195.
6) (R)-5-Diphosphomevalonate <=> Isopentenyl diphosphate. ATP + (R)-5-Diphosphomevalonate <=> ADP + Orthophosphate + Isopentenyl diphosphate + CO2 (R01121, EC 4.1.1.33). Catalysed by diphosphomevalonate decarboxylase: mvaD (IE337_04200).
7) Isopentenyl diphosphate <=> Dimethylallyl diphosphate (R01123, EC 5.3.3.2). Catalysed by isopentenyl-diphosphate Delta-isomerase: IE337_04190.

## Pimeloyl-ACP biosynthesis, BioC-BioH pathway, malonyl-ACP => pimeloyl-ACP (module M00572, partly present)
1) Malonyl-[acyl-carrier protein] <=> Malonyl-[acp] methyl ester. Reaction R09543. No gene is listed for this step.
2) Malonyl-[acp] methyl ester <=> 3-Ketoglutaryl-[acp] methyl ester. Malonyl-[acp] methyl ester + Malonyl-[acyl-carrier protein] <=> 3-Ketoglutaryl-[acp] methyl ester + CO2 + Acyl-carrier protein (R10115, EC 2.3.1.179). Catalysed by 3-oxoacyl-[acyl-carrier-protein] synthase II: fabF.
3) 3-Ketoglutaryl-[acp] methyl ester <=> 3-Hydroxyglutaryl-[acp] methyl ester. 3-Ketoglutaryl-[acp] methyl ester + NADPH + H+ <=> 3-Hydroxyglutaryl-[acp] methyl ester + NADP+ (R10116, EC 1.1.1.100). Catalysed by 3-oxoacyl-[acyl-carrier protein] reductase: fabG, IE337_05015.
4) 3-Hydroxyglutaryl-[acp] methyl ester <=> Enoylglutaryl-[acp] methyl ester. 3-Hydroxyglutaryl-[acp] methyl ester <=> Enoylglutaryl-[acp] methyl ester + H2O (R10117, EC 4.2.1.59). Catalysed by 3-hydroxyacyl-[acyl-carrier-protein] dehydratase: fabZ.
5) Enoylglutaryl-[acp] methyl ester <=> Glutaryl-[acp] methyl ester. Reaction R10118. No gene is listed for this step.
6) Glutaryl-[acp] methyl ester <=> 3-Ketopimeloyl-[acp] methyl ester. Glutaryl-[acp] methyl ester + Malonyl-[acyl-carrier protein] <=> 3-Ketopimeloyl-[acp] methyl ester + CO2 + Acyl-carrier protein (R10119, EC 2.3.1.179). Catalysed by 3-oxoacyl-[acyl-carrier-protein] synthase II: fabF.
7) 3-Ketopimeloyl-[acp] methyl ester <=> 3-Hydroxypimeloyl-[acp] methyl ester. 3-Ketopimeloyl-[acp] methyl ester + NADPH + H+ <=> 3-Hydroxypimeloyl-[acp] methyl ester + NADP+ (R10120, EC 1.1.1.100). Catalysed by 3-oxoacyl-[acyl-carrier protein] reductase: fabG, IE337_05015.
8) 3-Hydroxypimeloyl-[acp] methyl ester <=> Enoylpimeloyl-[acp] methyl ester. 3-Hydroxypimeloyl-[acp] methyl ester <=> Enoylpimeloyl-[acp] methyl ester + H2O (R10121, EC 4.2.1.59). Catalysed by 3-hydroxyacyl-[acyl-carrier-protein] dehydratase: fabZ.
9) Enoylpimeloyl-[acp] methyl ester <=> Pimeloyl-[acyl-carrier protein] methyl ester. Reaction R10122. No gene is listed for this step.
10) Pimeloyl-[acyl-carrier protein] methyl ester <=> Pimeloyl-[acyl-carrier protein]. Reaction R09725. No gene is listed for this step.

## Methionine degradation (module M00035, partly present)
1) L-Methionine <=> S-Adenosyl-L-methionine. Orthophosphate + Diphosphate + S-Adenosyl-L-methionine <=> ATP + L-Methionine + H2O (R00177, EC 2.5.1.6). Catalysed by S-adenosylmethionine synthetase: IE337_07400.
2) S-Adenosyl-L-methionine <=> S-Adenosyl-L-homocysteine. S-Adenosyl-L-methionine + DNA cytosine <=> S-Adenosyl-L-homocysteine + 5-Methylcytosine in DNA (R04858, EC 2.1.1.37). Catalysed by DNA (cytosine-5)-methyltransferase 1: dcm (IE337_01230).
3) S-Adenosyl-L-homocysteine <=> L-Homocysteine. Reaction R00192. No gene is listed for this step.
4) L-Serine + L-Homocysteine <=> L-Cystathionine. Reaction R01290. No gene is listed for this step.

## Further reactions
* 3-Oxohexanoyl-CoA <=> Butanoyl-CoA + Acetyl-CoA. Acetyl-CoA + Butanoyl-CoA <=> CoA + 3-Oxohexanoyl-CoA (R01177, EC 2.3.1.9). Catalysed by acetyl-CoA C-acetyltransferase: IE337_04895.
* 2-Hydroxymuconate <=> gamma-Oxalocrotonate (R03966, EC 5.3.2.6). Catalysed by 4-oxalocrotonate tautomerase: IE337_03015.
* Acetaldehyde <=> Acetyl-CoA. Acetaldehyde + CoA + NAD+ <=> Acetyl-CoA + NADH + H+ (R00228, EC 1.2.1.10). Catalysed by acetaldehyde dehydrogenase / alcohol dehydrogenase: adhE (IE337_00520).
* 2-Hydroxy-5-methyl-cis,cis-muconate <=> 2-Oxo-5-methyl-cis-muconate (R05389, EC 5.3.2.6). Catalysed by 4-oxalocrotonate tautomerase: IE337_03015.
* Pyruvate <=> Oxaloacetate. ATP + Pyruvate + HCO3- <=> ADP + Orthophosphate + Oxaloacetate (R00344, EC 6.4.1.1). Catalysed by pyruvate carboxylase: IE337_05090.
* 7,8-Dihydroneopterin <=> 6-(Hydroxymethyl)-7,8-dihydropterin. 7,8-Dihydroneopterin <=> Glycolaldehyde + 6-(Hydroxymethyl)-7,8-dihydropterin (R03504, EC 4.1.2.25). Catalysed by 7,8-dihydroneopterin aldolase/epimerase/oxygenase: folB (IE337_04355).
* 6-(Hydroxymethyl)-7,8-dihydropterin <=> Dihydropteroate. 6-(Hydroxymethyl)-7,8-dihydropterin + 4-Aminobenzoate <=> Dihydropteroate + H2O (R03066, EC 2.5.1.15). Catalysed by dihydropteroate synthase: folP (IE337_04370).
* 6-Hydroxymethyl-7,8-dihydropterin diphosphate <=> Dihydropteroate. 6-Hydroxymethyl-7,8-dihydropterin diphosphate + 4-Aminobenzoate <=> Diphosphate + Dihydropteroate (R03067, EC 2.5.1.15). Catalysed by dihydropteroate synthase: folP.
* Dihydropteroate <=> Dihydrofolate. ATP + Dihydropteroate + L-Glutamate <=> ADP + Orthophosphate + Dihydrofolate (R02237, EC 6.3.2.12, 6.3.2.17). Catalysed by dihydrofolate synthase / folylpolyglutamate synthase: IE337_02280, IE337_04365, IE337_05595.
* Dihydrofolate <=> Tetrahydrofolate. Tetrahydrofolate + NAD+ <=> Dihydrofolate + NADH + H+ (R00936, EC 1.5.1.3). Catalysed by dihydrofolate reductase: IE337_05305.
* Dihydrofolate <=> Tetrahydrofolate. Tetrahydrofolate + NADP+ <=> Dihydrofolate + NADPH + H+ (R00939, EC 1.5.1.3). Catalysed by dihydrofolate reductase: IE337_05305.
* 5'-Methylthioadenosine <=> 5-Methylthio-D-ribose. 5'-Methylthioadenosine + H2O <=> Adenine + 5-Methylthio-D-ribose (R01401, EC 3.2.2.9). Catalysed by adenosylhomocysteine nucleosidase: IE337_02610.
* Pyruvate <=> (S)-2-Acetolactate. (S)-2-Acetolactate + CO2 <=> 2 Pyruvate (R00226, EC 2.2.1.6). Catalysed by acetolactate synthase I/II/III large subunit: alsS (IE337_01425).
* 3-Methyl-2-oxobutanoic acid <=> L-Valine. L-Valine + 2-Oxoglutarate <=> 3-Methyl-2-oxobutanoic acid + L-Glutamate (R01214, EC 2.6.1.42). Catalysed by branched-chain amino acid aminotransferase: IE337_07760.
* 2-Oxobutanoate <=> (S)-2-Aceto-2-hydroxybutanoate. Pyruvate + 2-Oxobutanoate <=> (S)-2-Aceto-2-hydroxybutanoate + CO2 (R08648, EC 2.2.1.6). Catalysed by acetolactate synthase I/II/III large subunit: alsS.
* (S)-3-Methyl-2-oxopentanoic acid <=> L-Isoleucine. L-Isoleucine + 2-Oxoglutarate <=> (S)-3-Methyl-2-oxopentanoic acid + L-Glutamate (R02199, EC 2.6.1.42). Catalysed by branched-chain amino acid aminotransferase: IE337_07760.
* CTP + D-Ribitol 5-phosphate <=> CDP-ribitol. CTP + D-Ribitol 5-phosphate <=> Diphosphate + CDP-ribitol (R02921, EC 2.7.7.40). Catalysed by D-ribitol-5-phosphate cytidylyltransferase: IE337_02010.
* L-Glutamate <=> L-Glutamyl-tRNA(Glu). tRNA(Glu) + L-Glutamate + ATP <=> L-Glutamyl-tRNA(Glu) + Diphosphate + AMP (R05578, EC 6.1.1.24). Catalysed by nondiscriminating glutamyl-tRNA synthetase: IE337_01465.
* 2-Phosphoglycolate <=> Glycolate. 2-Phosphoglycolate + H2O <=> Glycolate + Orthophosphate (R01334, EC 3.1.3.18). Catalysed by phosphoglycolate phosphatase: IE337_06585.
* 5-Amino-6-(5'-phospho-D-ribitylamino)uracil <=> 5-Amino-6-(1-D-ribitylamino)uracil. 5-Amino-6-(5'-phospho-D-ribitylamino)uracil + H2O <=> 5-Amino-6-(1-D-ribitylamino)uracil + Orthophosphate (R07280, EC 3.1.3.104). Catalysed by 5-amino-6-(5-phospho-D-ribitylamino)uracil phosphatase: IE337_05625.
* D-Ribulose 5-phosphate <=> L-3,4-Dihydroxybutan-2-one 4-phosphate. D-Ribulose 5-phosphate <=> L-3,4-Dihydroxybutan-2-one 4-phosphate + Formate (R07281, EC 4.1.99.12). Catalysed by 3,4-dihydroxy 2-butanone 4-phosphate synthase: ribB (IE337_04035).
* Riboflavin <=> FMN. ATP + Riboflavin <=> ADP + FMN (R00549, EC 2.7.1.26). Catalysed by riboflavin kinase / FMN adenylyltransferase: ribF (IE337_03630).
* FMN <=> FAD. ATP + FMN <=> Diphosphate + FAD (R00161, EC 2.7.7.2). Catalysed by riboflavin kinase / FMN adenylyltransferase: ribF.
* 4-Amino-2-methyl-5-(phosphooxymethyl)pyrimidine <=> 4-Amino-5-hydroxymethyl-2-methylpyrimidine diphosphate. ATP + 4-Amino-2-methyl-5-(phosphooxymethyl)pyrimidine <=> ADP + 4-Amino-5-hydroxymethyl-2-methylpyrimidine diphosphate (R04509, EC 2.7.4.7). Catalysed by hydroxymethylpyrimidine/phosphomethylpyrimidine kinase: thiD (IE337_00505).
* L-Homoserine <=> O-Phospho-L-homoserine. ATP + L-Homoserine <=> ADP + O-Phospho-L-homoserine (R01771, EC 2.7.1.39). Catalysed by homoserine kinase: IE337_05775.
* L-Cystathionine <=> L-Homocysteine. L-Cystathionine + H2O <=> L-Homocysteine + Ammonia + Pyruvate (R01286, EC 4.4.1.13). Catalysed by cysteine-S-conjugate beta-lyase: IE337_07295.
* (3S)-3-Hydroxyadipyl-CoA <=> 3-Oxoadipyl-CoA. (3S)-3-Hydroxyadipyl-CoA + NAD+ <=> 3-Oxoadipyl-CoA + NADH + H+ (R06941, EC 1.1.1.157). Catalysed by 3-hydroxybutyryl-CoA dehydrogenase: IE337_00175, IE337_01900.
* Nicotinate D-ribonucleotide <=> Deamino-NAD+. ATP + Nicotinate D-ribonucleotide <=> Diphosphate + Deamino-NAD+ (R03005, EC 2.7.7.18). Catalysed by nicotinate-nucleotide adenylyltransferase: IE337_02330.
* Deamino-NAD+ <=> NAD+. ATP + Deamino-NAD+ + Ammonia <=> AMP + Diphosphate + NAD+ (R00189, EC 6.3.1.5). Catalysed by NAD+ synthase: nadE (IE337_01065).
* L-Leucine <=> 4-Methyl-2-oxopentanoate. L-Leucine + 2-Oxoglutarate <=> 4-Methyl-2-oxopentanoate + L-Glutamate (R01090, EC 2.6.1.42). Catalysed by branched-chain amino acid aminotransferase: IE337_07760.
* D-Fructose 6-phosphate <=> D-Mannose 6-phosphate. D-Mannose 6-phosphate <=> D-Fructose 6-phosphate (R00772, EC 5.3.1.8). Catalysed by mannose-6-phosphate isomerase: manA (IE337_00620).
* 4-(Cytidine 5'-diphospho)-2-C-methyl-D-erythritol <=> 2-Phospho-4-(cytidine 5'-diphospho)-2-C-methyl-D-erythritol. 4-(Cytidine 5'-diphospho)-2-C-methyl-D-erythritol + ATP <=> 2-Phospho-4-(cytidine 5'-diphospho)-2-C-methyl-D-erythritol + ADP (R05634, EC 2.7.1.148). Catalysed by 4-diphosphocytidyl-2-C-methyl-D-erythritol kinase: IE337_06970.
* Anthraniloyl-CoA <=> 2-Methylquinolin-4-ol. Anthraniloyl-CoA + 2 Malonyl-CoA <=> 2-Methylquinolin-4-ol + 3 CO2 + 3 CoA (R12049, EC 2.3.1.-). Catalysed by acyl carrier protein: IE337_02965, IE337_03095.
* 2-Dehydropantoate <=> (R)-Pantoate. (R)-Pantoate + NADP+ <=> 2-Dehydropantoate + NADPH + H+ (R02472, EC 1.1.1.169). Catalysed by 2-dehydropantoate 2-reductase: IE337_06640.
* 5,10-Methylenetetrahydrofolate <=> 5-Methyltetrahydrofolate. 5-Methyltetrahydrofolate + NAD+ <=> 5,10-Methylenetetrahydrofolate + NADH + H+ (R07168, EC 1.5.1.54). Catalysed by methylenetetrahydrofolate reductase (NADH): IE337_04805.
* IMP <=> Inosine. IMP + H2O <=> Inosine + Orthophosphate (R01126, EC 3.1.3.5). Catalysed by 5'-nucleotidase: IE337_00185.
* AMP <=> Adenosine. AMP + H2O <=> Adenosine + Orthophosphate (R00183, EC 3.1.3.5). Catalysed by 5'-nucleotidase: IE337_00185.
* Thiamin monophosphate <=> Thiamine. Thiamin monophosphate + H2O <=> Thiamine + Orthophosphate (R02135, EC 3.1.3.100). Catalysed by ribosome biogenesis GTPase / thiamine phosphate phosphatase: rsgA (IE337_02925).
* Thiamine <=> Thiamin diphosphate. ATP + Thiamine <=> AMP + Thiamin diphosphate (R00619, EC 2.7.6.2). Catalysed by thiamine pyrophosphokinase: IE337_02935.
* S-Adenosyl-L-homocysteine <=> S-Ribosyl-L-homocysteine. S-Adenosyl-L-homocysteine + H2O <=> S-Ribosyl-L-homocysteine + Adenine (R00194, EC 3.2.2.9). Catalysed by adenosylhomocysteine nucleosidase: IE337_02610.
* Ammonia <=> L-Glutamine. ATP + L-Glutamate + Ammonia <=> ADP + Orthophosphate + L-Glutamine (R00253, EC 6.3.1.2). Catalysed by glutamine synthetase: glnA (IE337_01590).
* Acetoacetate <=> Acetone. Acetoacetate <=> Acetone + CO2 (R01366, EC 4.1.1.4). Catalysed by acetoacetate decarboxylase: IE337_06635.
* L-Glutamate + L-Cysteine <=> gamma-L-Glutamyl-L-cysteine. ATP + L-Glutamate + L-Cysteine <=> ADP + Orthophosphate + gamma-L-Glutamyl-L-cysteine (R00894, EC 6.3.2.2). Catalysed by glutamate---cysteine ligase: IE337_04710.
* 1D-myo-Inositol 3-phosphate <=> myo-Inositol. 1D-myo-Inositol 3-phosphate + H2O <=> myo-Inositol + Orthophosphate (R01187, EC 3.1.3.25). Catalysed by myo-inositol-1(or 4)-monophosphatase: IE337_03800.
* (S)-1-Pyrroline-5-carboxylate <=> L-Proline. L-Proline + NADP+ <=> (S)-1-Pyrroline-5-carboxylate + NADPH + H+ (R01251, EC 1.5.1.2). Catalysed by pyrroline-5-carboxylate reductase: proC (IE337_02700), proC (IE337_04935), IE337_06895.
* D-Galactose <=> alpha-D-Galactose (R10619, EC 5.1.3.3). Catalysed by aldose 1-epimerase: IE337_04070.
* 1-Acyl-sn-glycerol 3-phosphate <=> Phosphatidate. Phosphatidate + CoA <=> 1-Acyl-sn-glycerol 3-phosphate + Acyl-CoA (R02241, EC 2.3.1.51). Catalysed by 1-acyl-sn-glycerol-3-phosphate acyltransferase: IE337_05365.
* (S)-1-Pyrroline-5-carboxylate <=> L-Proline. L-Proline + NAD+ <=> (S)-1-Pyrroline-5-carboxylate + NADH + H+ (R01248, EC 1.5.1.2). Catalysed by pyrroline-5-carboxylate reductase: proC, IE337_06895.
* GMP <=> Guanosine. GMP + H2O <=> Guanosine + Orthophosphate (R01227, EC 3.1.3.5). Catalysed by 5'-nucleotidase: IE337_00185.
* 4-Amino-5-hydroxymethyl-2-methylpyrimidine <=> 4-Amino-2-methyl-5-(phosphooxymethyl)pyrimidine. ATP + 4-Amino-5-hydroxymethyl-2-methylpyrimidine <=> ADP + 4-Amino-2-methyl-5-(phosphooxymethyl)pyrimidine (R03471, EC 2.7.1.49). Catalysed by hydroxymethylpyrimidine/phosphomethylpyrimidine kinase: thiD.
* Phosphatidate <=> CDP-diacylglycerol. CTP + Phosphatidate <=> Diphosphate + CDP-diacylglycerol (R01799, EC 2.7.7.41). Catalysed by phosphatidate cytidylyltransferase: IE337_06830.
* D-Glucose 1-phosphate <=> D-Glucose 6-phosphate (R08639, EC 5.4.2.2). Catalysed by phosphoglucomutase: IE337_05955.
* D-Ribose 5-phosphate <=> 5-Phospho-alpha-D-ribose 1-diphosphate. ATP + D-Ribose 5-phosphate <=> AMP + 5-Phospho-alpha-D-ribose 1-diphosphate (R01049, EC 2.7.6.1). Catalysed by ribose-phosphate pyrophosphokinase: IE337_05650, IE337_07220.
* Malonyl-[acyl-carrier protein] + Hexadecanoyl-[acp] <=> 3-Oxostearoyl-[acp]. Hexadecanoyl-[acp] + Malonyl-[acyl-carrier protein] <=> 3-Oxostearoyl-[acp] + Acyl-carrier protein + CO2 (R07762, EC 2.3.1.179). Catalysed by 3-oxoacyl-[acyl-carrier-protein] synthase II: fabF.
* 3-Oxostearoyl-[acp] <=> (3R)-3-Hydroxyoctadecanoyl-[acyl-carrier protein]. 3-Oxostearoyl-[acp] + NADPH + H+ <=> (3R)-3-Hydroxyoctadecanoyl-[acyl-carrier protein] + NADP+ (R07763, EC 1.1.1.100). Catalysed by 3-oxoacyl-[acyl-carrier protein] reductase: fabG, IE337_05015.
* (3R)-3-Hydroxyoctadecanoyl-[acyl-carrier protein] <=> (2E)-Octadecenoyl-[acp]. (3R)-3-Hydroxyoctadecanoyl-[acyl-carrier protein] <=> (2E)-Octadecenoyl-[acp] + H2O (R07764, EC 2.3.1.-, 4.2.1.-). Catalysed by 3-hydroxyacyl-[acyl-carrier-protein] dehydratase: fabZ.
* (2E)-Octadecenoyl-[acp] <=> Octadecanoyl-[acyl-carrier protein]. (2E)-Octadecenoyl-[acp] + NADH + H+ <=> Octadecanoyl-[acyl-carrier protein] + NAD+ (R07765, EC 1.3.1.9). Catalysed by enoyl-[acyl-carrier protein] reductase II: IE337_03100.
* Retinol <=> Retinal. Retinol + NAD+ <=> Retinal + NADH + H+ (R02124, EC 1.1.1.1). Catalysed by alcohol dehydrogenase, propanol-preferring: adhP (IE337_07260).
* Acetoacetyl-CoA <=> (S)-3-Hydroxybutanoyl-CoA. (S)-3-Hydroxybutanoyl-CoA + NADP+ <=> Acetoacetyl-CoA + NADPH + H+ (R01976, EC 1.1.1.157). Catalysed by 3-hydroxybutyryl-CoA dehydrogenase: IE337_00175, IE337_01900.
* Propanoyl-CoA <=> Propanoyl phosphate. Propanoyl-CoA + Orthophosphate <=> Propanoyl phosphate + CoA (R00921, EC 2.3.1.8). Catalysed by phosphate acetyltransferase: pta.
* Fumarate <=> L-Aspartate. L-Aspartate <=> Fumarate + Ammonia (R00490, EC 4.3.1.1). Catalysed by aspartate ammonia-lyase: IE337_06210.
* L-Glutamate <=> L-Glutamine. L-Glutamine + H2O <=> L-Glutamate + Ammonia (R00256, EC 3.5.1.2, 6.3.5.5). Catalysed by carbamoyl-phosphate synthase large subunit: IE337_05975, carB; carbamoyl-phosphate synthase small subunit: IE337_05980, IE337_06320; phosphoribosylformylglycinamidine synthase subunit PurQ / glutaminase: purQ.
* L-Glutamate <=> D-Glutamate (R00260, EC 5.1.1.3). Catalysed by glutamate racemase: IE337_03550.
* Pyridoxine <=> Pyridoxine phosphate. ATP + Pyridoxine <=> ADP + Pyridoxine phosphate (R01909, EC 2.7.1.35). Catalysed by pyridoxine kinase: IE337_05155.
* Pyruvate <=> Acetyl phosphate. Pyruvate + Orthophosphate + Oxygen <=> Acetyl phosphate + Hydrogen peroxide + CO2 (R00207, EC 1.2.3.3). Catalysed by pyruvate oxidase: spxB (IE337_04435).
* Pyruvate <=> (S)-Lactate. (S)-Lactate + NAD+ <=> Pyruvate + NADH + H+ (R00703, EC 1.1.1.27). Catalysed by L-lactate dehydrogenase: IE337_01415, IE337_04050, IE337_04060, IE337_05140.
* Pyruvate <=> (R)-Lactate. (R)-Lactate + NAD+ <=> Pyruvate + NADH + H+ (R00704, EC 1.1.1.28). Catalysed by D-lactate dehydrogenase (quinone): dld (IE337_07640); D-lactate dehydrogenase: IE337_01375.
* Pyruvate <=> L-Cysteine. L-Cysteine + H2O <=> Hydrogen sulfide + Pyruvate + Ammonia (R00782, EC 4.4.1.13). Catalysed by cysteine-S-conjugate beta-lyase: IE337_07295.
* L-Cystine <=> Thiocysteine. L-Cystine + H2O <=> Pyruvate + Ammonia + Thiocysteine (R02408, EC 4.4.1.13). Catalysed by cysteine-S-conjugate beta-lyase: IE337_07295.
* D-Alanine <=> D-Alanyl-D-alanine. ATP + 2 D-Alanine <=> ADP + Orthophosphate + D-Alanyl-D-alanine (R01150, EC 6.3.2.4). Catalysed by D-alanine-D-alanine ligase: IE337_02310.
* D-Alanine <=> O-D-Alanyl-poly(ribitol phosphate). ATP + D-Alanine + Poly(ribitol phosphate) <=> AMP + Diphosphate + O-D-Alanyl-poly(ribitol phosphate) (R02718, EC 6.1.1.13). Catalysed by D-alanine--poly(phosphoribitol) ligase subunit 1: dltA (IE337_04610); D-alanine--poly(phosphoribitol) ligase subunit 2: dltC (IE337_04600).
* Pyruvate <=> (R)-Lactate. (R)-Lactate + Quinone <=> Pyruvate + Hydroquinone (R11591, EC 1.1.5.12). Catalysed by D-lactate dehydrogenase (quinone): dld.
* Phosphoenolpyruvate <=> Pyruvate. Nucleoside triphosphate + Pyruvate <=> NDP + Phosphoenolpyruvate (R02320, EC 2.7.1.40). Catalysed by pyruvate kinase: pyk.
* D-Glutamate <=> D-Glutamine. D-Glutamine + H2O <=> D-Glutamate + Ammonia (R01579, EC 3.5.1.2). Catalysed by phosphoribosylformylglycinamidine synthase subunit PurQ / glutaminase: purQ.
* (S)-Malate <=> (S)-Lactate. (S)-Malate <=> (S)-Lactate + CO2 (R11074, EC 4.1.1.101). Catalysed by malolactic enzyme: IE337_04420.
* Mandelonitrile <=> Prunasin. Prunasin + H2O <=> Mandelonitrile + D-Glucose (R02558, EC 3.2.1.21). Catalysed by beta-glucosidase: IE337_04755.
* Prunasin <=> Amygdalin. Prunasin + D-Glucose <=> Amygdalin + H2O (R02985, EC 3.2.1.21). Catalysed by beta-glucosidase: IE337_04755.
* Quercetin <=> Isoquercitrin. Isoquercitrin + H2O <=> Quercetin + beta-D-Glucose (R13065, EC 3.2.1.21). Catalysed by beta-glucosidase: IE337_04755.
* D-Ribulose 5-phosphate <=> D-Ribitol 5-phosphate. D-Ribitol 5-phosphate + NADP+ <=> D-Ribulose 5-phosphate + NADPH + H+ (R01525, EC 1.1.1.405). Catalysed by ribitol-5-phosphate 2-dehydrogenase (NADP+): IE337_02015.
* GTP <=> Guanosine 3'-diphosphate 5'-triphosphate. ATP + GTP <=> AMP + Guanosine 3'-diphosphate 5'-triphosphate (R00429, EC 2.7.6.5). Catalysed by GTP diphosphokinase / guanosine-3',5'-bis(diphosphate) 3'-diphosphatase: IE337_05290; GTP pyrophosphokinase: IE337_03565.
* Guanosine 3'-diphosphate 5'-triphosphate <=> Guanosine 3',5'-bis(diphosphate). Guanosine 3'-diphosphate 5'-triphosphate + H2O <=> Guanosine 3',5'-bis(diphosphate) + Orthophosphate (R03409, EC 3.6.1.11, 3.6.1.40). Catalysed by exopolyphosphatase / guanosine-5'-triphosphate,3'-diphosphate pyrophosphatase: IE337_07105.
* Guanosine 3',5'-bis(diphosphate) <=> GDP. Guanosine 3',5'-bis(diphosphate) + H2O <=> GDP + Diphosphate (R00336, EC 3.1.7.2). Catalysed by GTP diphosphokinase / guanosine-3',5'-bis(diphosphate) 3'-diphosphatase: IE337_05290.
* GDP <=> GTP. GTP + Pyruvate <=> GDP + Phosphoenolpyruvate (R00430, EC 2.7.1.40). Catalysed by pyruvate kinase: pyk.
* Guanine <=> GMP. GMP + Diphosphate <=> Guanine + 5-Phospho-alpha-D-ribose 1-diphosphate (R01229, EC 2.4.2.22, 2.4.2.8). Catalysed by hypoxanthine phosphoribosyltransferase: IE337_06850, hpt (IE337_07590); xanthine phosphoribosyltransferase: IE337_07490.
* Xanthine <=> Xanthosine 5'-phosphate. Xanthosine 5'-phosphate + Diphosphate <=> Xanthine + 5-Phospho-alpha-D-ribose 1-diphosphate (R02142, EC 2.4.2.22, 2.4.2.8). Catalysed by hypoxanthine phosphoribosyltransferase: IE337_06850, hpt; xanthine phosphoribosyltransferase: IE337_07490.
* Xanthosine 5'-phosphate <=> Xanthosine. Xanthosine 5'-phosphate + H2O <=> Xanthosine + Orthophosphate (R02719, EC 3.1.3.5). Catalysed by 5'-nucleotidase: IE337_00185.
* dGTP <=> dGMP. dGTP + H2O <=> dGMP + Diphosphate (R01855, EC 3.6.1.-). Catalysed by XTP/dITP diphosphohydrolase: IE337_03555, IE337_05590.
* Deoxyguanosine <=> dGMP. dGMP + H2O <=> Deoxyguanosine + Orthophosphate (R01968, EC 3.1.3.5). Catalysed by 5'-nucleotidase: IE337_00185.
* Dihydrofolate <=> Folate. Dihydrofolate + NAD+ <=> Folate + NADH + H+ (R02235, EC 1.5.1.3). Catalysed by dihydrofolate reductase: IE337_05305.
* Folate <=> Tetrahydrofolate. Tetrahydrofolate + 2 NAD+ <=> Folate + 2 NADH + 2 H+ (R00937, EC 1.5.1.3). Catalysed by dihydrofolate reductase: IE337_05305.
* Folinic acid <=> 5,10-Methenyltetrahydrofolate. ATP + Folinic acid + H+ <=> ADP + Orthophosphate + 5,10-Methenyltetrahydrofolate (R02301, EC 6.3.3.2). Catalysed by 5-formyltetrahydrofolate cyclo-ligase: IE337_01550.
* Tetrahydrofolate <=> 10-Formyltetrahydrofolate. L-Methionyl-tRNA + 10-Formyltetrahydrofolate <=> Tetrahydrofolate + N-Formylmethionyl-tRNA (R03940, EC 2.1.2.9). Catalysed by methionyl-tRNA formyltransferase: IE337_02905.
* Tetrahydrofolate <=> 5,10-Methenyltetrahydrofolate. 5'-Phosphoribosylglycinamide + 5,10-Methenyltetrahydrofolate + H2O <=> 5'-Phosphoribosyl-N-formylglycinamide + Tetrahydrofolate (R04326, EC 2.1.2.2). Catalysed by phosphoribosylglycinamide formyltransferase 1: IE337_04015.
* Folate <=> Tetrahydrofolate. Tetrahydrofolate + 2 NADP+ <=> Folate + 2 NADPH + 2 H+ (R00940, EC 1.5.1.3). Catalysed by dihydrofolate reductase: IE337_05305.
* Dihydrofolate <=> Folate. Dihydrofolate + NADP+ <=> Folate + NADPH + H+ (R02236, EC 1.5.1.3). Catalysed by dihydrofolate reductase: IE337_05305.
* P1,P4-Bis(5'-adenosyl)tetraphosphate <=> ADP. P1,P4-Bis(5'-adenosyl)tetraphosphate + H2O <=> 2 ADP (R00125, EC 3.6.1.41). Catalysed by bis(5'-nucleosyl)-tetraphosphatase (symmetrical): yqeK (IE337_02335).
* AMP <=> Adenine. AMP + Diphosphate <=> Adenine + 5-Phospho-alpha-D-ribose 1-diphosphate (R00190, EC 2.4.2.7). Catalysed by adenine phosphoribosyltransferase: IE337_05385.
* dATP <=> dADP. dATP + Pyruvate <=> dADP + Phosphoenolpyruvate (R01138, EC 2.7.1.40). Catalysed by pyruvate kinase: pyk.
* dADP <=> dAMP. ATP + dAMP <=> ADP + dADP (R01547, EC 2.7.4.3). Catalysed by adenylate kinase: IE337_01010.
* dAMP <=> Deoxyadenosine. dAMP + H2O <=> Deoxyadenosine + Orthophosphate (R02088, EC 3.1.3.5). Catalysed by 5'-nucleotidase: IE337_00185.
* 1-(5'-Phosphoribosyl)-5-amino-4-imidazolecarboxamide <=> 5-Amino-4-imidazolecarboxyamide. 1-(5'-Phosphoribosyl)-5-amino-4-imidazolecarboxamide + Diphosphate <=> 5-Amino-4-imidazolecarboxyamide + 5-Phospho-alpha-D-ribose 1-diphosphate (R04378, EC 2.4.2.7). Catalysed by adenine phosphoribosyltransferase: IE337_05385.
* Hypoxanthine <=> Adenine. Adenine + H2O <=> Hypoxanthine + Ammonia (R01244, EC 3.5.4.2). Catalysed by adenine deaminase: ade (IE337_04775).
* IMP <=> Hypoxanthine. IMP + Diphosphate <=> Hypoxanthine + 5-Phospho-alpha-D-ribose 1-diphosphate (R01132, EC 2.4.2.8). Catalysed by hypoxanthine phosphoribosyltransferase: IE337_06850, hpt.
* IMP <=> GMP. IMP + Ammonia + NADP+ <=> GMP + NADPH + H+ (R01134, EC 1.7.1.7). Catalysed by GMP reductase: IE337_06685.
* Dimethylallyl diphosphate <=> tRNA containing 6-isopentenyladenosine. Dimethylallyl diphosphate + tRNA adenine <=> Diphosphate + tRNA containing 6-isopentenyladenosine (R01122, EC 2.5.1.75). Catalysed by tRNA dimethylallyltransferase: miaA (IE337_01580).
* D-Fructose <=> D-Fructose 6-phosphate. ATP + D-Fructose <=> ADP + D-Fructose 6-phosphate (R00760, EC 2.7.1.4). Catalysed by fructokinase: IE337_03715.
* D-Fructose 1-phosphate <=> Glycerone phosphate. D-Fructose 1-phosphate <=> Glycerone phosphate + D-Glyceraldehyde (R02568, EC 4.1.2.13). Catalysed by fructose-bisphosphate aldolase, class II: fba.
